One subsystem of EMBL GEMs Hydrogenovibrio halophilus DSM 12350, a genome-scale metabolic model of Hydrogenovibrio halophilus DSM 12350: 10 reactions and 17 genes.
The model file names no subsystems; reactions are grouped by the subsystem or pathway that their identifiers have in BiGG, VMH, KEGG or MetaCyc, so a group may be only a fragment of its pathway.

1. ATP synthase (four protons for one ATP) (periplasm), EC 3.6.3.14
   ADP [cytosol] + Phosphate [cytosol] + 4 H+ [periplasm] → ATP [cytosol] + 3 H+ [cytosol] + H2O [cytosol]
   Genes: WP_024852117.1 and WP_024852119.1 and WP_024852120.1 and WP_024852121.1 and WP_024852122.1 and WP_024852123.1 and WP_024852124.1 and WP_038070737.1

2. NADH dehydrogenase (menaquinone-8 & 0 protons)
   H+ + Menaquinone 8 + NADH → Menaquinol 8 + NAD+  (cytosol)
   Genes: WP_024850615.1

3. NADH dehydrogenase (ubiquinone-8 )
   H+ + NADH + Ubiquinone-8 → NAD+ + Ubiquinol-8  (cytosol)
   Genes: WP_024850615.1 or WP_084657273.1

4. NADPH Quinone Reductase (Ubiquinone-8)
   H+ + NADPH + Ubiquinone-8 → NADP+ + Ubiquinol-8  (cytosol)
   Genes: WP_024852016.1

5. Nitrite Reductase (NADH), EC 1.7.1.4
   5 H+ + 3 NADH + Nitrite → 2 H2O + 3 NAD+ + Ammonium  (cytosol)
   Genes: WP_024851413.1 and WP_038071179.1

6. QRr
   H+ + NADPH + Ubiquinone → NADP+ + Ubiquinol  (cytosol)
   Genes: WP_024852016.1

7. Tetrathionate Dehydrogenase ubiquinone 8  periplasm
   Ubiquinol-8 [cytosol] + Tetrathionate [periplasm] → Ubiquinone-8 [cytosol] + 2 H+ [periplasm] + 2 Thiosulfate [periplasm]

8. Thioredoxin reductase (NADPH), EC 1.8.1.9
   H+ + NADPH + Oxidized thioredoxin → NADP+ + Reduced thioredoxin  (cytosol)
   Genes: WP_024850804.1 or WP_024851654.1 or WP_024852265.1 or (WP_024850110.1 and WP_024850804.1) or (WP_024850804.1 and WP_024851654.1) or (WP_024850804.1 and WP_024852265.1)

9. NADH dehydrogenase (demethylmenaquinone-8 & 0 protons)
   2-Demethylmenaquinone 8 + H+ + NADH → 2-Demethylmenaquinol 8 + NAD+  (cytosol)
   Genes: WP_024850615.1

10. Tetrathionate Dehydrogenase Demethylmenaquinol 8 periplasm
   2-Demethylmenaquinol 8 [cytosol] + Tetrathionate [periplasm] → 2-Demethylmenaquinone 8 [cytosol] + 2 H+ [periplasm] + 2 Thiosulfate [periplasm]

Genes: WP_024852117.1, WP_024852119.1, WP_024852120.1, WP_024852121.1, WP_024852122.1, WP_024852123.1, WP_024852124.1, WP_038070737.1, WP_024850615.1, WP_084657273.1, WP_024852016.1, WP_024851413.1, WP_038071179.1, WP_024850804.1, WP_024851654.1, WP_024852265.1, WP_024850110.1

Subsystem: Oxidative Phosphorylation